Organism: Saccharomyces cerevisiae
Category: Metabolic

## Description
The biosynthesis of cardiolipin (CL) begins in the endoplasmic reticulum. Glycerone phosphate interacts with an NADPH resulting in the release of NADP and glycerol 3-phosphate. Glycerol 3-phosphate reacts with glycerol-3-phosphate O-acyltransferase resulting in the release of 1-acyl-sn-glycerol 3-phosphate (lysophosphatidic acid or LysoPA). The resulting compound reacts with an acyl-CoA via lysophosphatidate acyltransferase, resulting in the release of a phosphatidic acid (PA or 1,2-diacyl-sn-glycerol 3-phosphate). Phosphatidic acid is transported to the mitochondrial outer membrane. Once in, it gets transported into the mitochondrial inner membrane. The phosphatidic acid reacts with cytidine triphosphate through a phosphatidate cytidyltransferase resulting in the release of a CDP-diacylglycerol (CDP-DG). The resulting compound reacts with a glycerol 3-phosphate through a CDP-diacylglycerol-glycerol-3-phosphate 3-phosphatidyltransferase resulting in the release of cytidine monophosphate and phosphatidylglycerophosphate (PGP). PGP reacts with phosphatidylglycerophosphatase GEP4 resulting in the release of phosphatidylglycerol (PG). PG reacts with a CDP-DG through a cardiolipin synthase resulting in the release of CL and cytidine monophosphate. Cardiolipin remodelling begins with the removal of an acyl chain to form 1-monolysocardiolipin (1-MLCL) via the lipase Cld1p. This is followed by the enzyme Taz1p transferring an acyl chain from a phospholipid (e.g. phosphatidylcholine) to reform cardiolipin.

## Reactions and transport
1. Hydrogen Ion + Glycerone phosphate + NADPH => NADP + Glycerol 3-phosphate
2. (2E)-Hexadecenoyl-CoA + Glycerol 3-phosphate => Coenzyme A + 1-palmitoylglycerol 3-phosphate; catalysed by Glycerol-3-phosphate O-acyltransferase (GPT2, SCT1)
3. Palmityl-CoA + 1-palmitoylglycerol 3-phosphate => Coenzyme A + PA(14:0/15:0); catalysed by oleoyl-CoA: lysophosphatidate acyltransferase (LOA1, ALE1, TGL4, SLC1, TGL5)
4. Transport: PA(14:0/15:0) [Mitochondrial Outer Membrane] => PA(14:0/15:0) [Inner Membrane]; transporter: Ups1/Mdm35p heterodimer (UPS1, MDM35)
5. Transport: PA(14:0/15:0) [Endoplasmic Reticulum] => PA(14:0/15:0) [Mitochondrial Outer Membrane]; transporter: ERMES COMPLEX (MMM1, MDM12, MDM10, MDM34)
6. Cytidine triphosphate + PA(14:0/15:0) + Hydrogen Ion => CDP-DG(14:0/15:0) + Pyrophosphate; catalysed by Phosphatidate cytidylyltransferase (CDS1, TAM41); EC 2.7.7.41
7. CDP-DG(14:0/15:0) + Glycerol 3-phosphate => Cytidine monophosphate + Hydrogen Ion + PGP(14:0/15:0); catalysed by CDP-diacylglycerol--glycerol-3-phosphate 3-phosphatidyltransferase (PGS1); EC 2.7.8.5
8. Water + PGP(14:0/15:0) => PG(14:0/15:0) + Phosphate; catalysed by Phosphatidylglycerophosphatase GEP4, mitochondrial (GEP4); EC 3.1.3.27
9. PG(14:0/15:0) + CDP-DG(20:0/23:1(9Z)) => Cytidine monophosphate + Hydrogen Ion + CL(14:0/15:0/20:0/23:1(9Z)); catalysed by Cardiolipin synthase (CMP-forming) (CRD1); EC 2.7.8.41
10. CL(14:0/15:0/20:0/23:1(9Z)) => CL(14:0/15:0/20:0/23:1(9Z)) (the change is not specified)
11. CL(14:0/15:0/20:0/23:1(9Z)) => 1-MLCL(0:0/14:0/15:0/20:0); catalysed by lipase Cldp1 (CENPK1137D_3078)
12. 1-MLCL(0:0/14:0/15:0/20:0) => 2-MLCL(14:0/15:0/20:0/0:0)
13. 2-MLCL(14:0/15:0/20:0/0:0) => 2-MLCL(14:0/15:0/20:0/0:0) (the change is not specified)
14. 2-MLCL(14:0/15:0/20:0/0:0) => CL(14:0/15:0/20:0/23:1(9Z)); catalysed by transacylase Taz1p (CENPK1137D_1833)

## Proteins
Glycerol-3-phosphate O-acyltransferase 2 (GPT2, P36148); Glycerol-3-phosphate O-acyltransferase 1 (SCT1, P32784); acyl-CoA:lyso-phospholipid acyltransferase (ALE1, Q08548); Probable 1-acyl-sn-glycerol-3-phosphate acyltransferase (SLC1, P33333); Lipase 4 (TGL4, P36165); Lysophosphatidic acid:oleoyl-CoA acyltransferase 1 (LOA1, Q06508); Lipase 5 (TGL5, Q12043); CDP-diacylglycerol--glycerol-3-phosphate 3-phosphatidyltransferase (PGS1, P25578); Phosphatidate cytidylyltransferase, mitochondrial (TAM41, P53230); Phosphatidylglycerophosphatase GEP4, mitochondrial (GEP4, P38812); Protein UPS1, mitochondrial (UPS1, Q05776); Mitochondrial distribution and morphology protein 34 (MDM34, P53083); Phosphatidate cytidylyltransferase (CDS1, P38221); Mitochondrial distribution and morphology protein 35 (MDM35, O60200); Maintenance of mitochondrial morphology protein 1 (MMM1, P41800); Mitochondrial distribution and morphology protein 10 (MDM10, P18409); Mitochondrial distribution and morphology protein 12 (MDM12, Q92328); Cardiolipin synthase (CMP-forming) (CRD1, Q07560); lipase Cldp1 (CENPK1137D_3078, N1P9W4); transacylase Taz1p (CENPK1137D_1833, N1NWI7)

## Metabolites
(2E)-Hexadecenoyl-CoA; 1-MLCL(0:0/14:0/15:0/20:0); 1-palmitoylglycerol 3-phosphate; 2-MLCL(14:0/15:0/20:0/0:0); CDP-DG(14:0/15:0); CDP-DG(20:0/23:1(9Z)); CL(14:0/15:0/20:0/23:1(9Z)); Coenzyme A; Cytidine monophosphate; Cytidine triphosphate; Glycerol 3-phosphate; Glycerone phosphate; Hydrogen Ion; NADP; NADPH; PA(14:0/15:0); PG(14:0/15:0); PGP(14:0/15:0); Palmityl-CoA; Phosphate; Pyrophosphate; Water

Pathway: Cardiolipin Biosynthesis CL(14:0/15:0/20:0/23:1(9Z)) (SMP0007918, PW008776)